382_genome (pavan-kumar-s/community_modelling): peptidoglycan maturation (meso-diaminopimelate containing)
Organism: an organism or community that the file does not name
10 reactions and 4 genes.

- H2O + two linked disacharide pentapeptide murein units (uncrosslinked, middle of chain) <-> D-Alanine + two linked disacharide pentapeptide and tetrapeptide murein units (uncrosslinked, middle of chain) in the cytosol. murein D,D-carboxypeptidase (murein5p5p) (periplasm) (EC 3.4.16.4), encoded by NODE_1_2061916_2064465 or NODE_1_3924751_3922892 or NODE_1_3378339_3379982.
- D-Alanine + two disacharide linked murein units, tetrapeptide corsslinked tetrapeptide (A2pm->D-ala) (middle of chain) -> H2O + two disacharide linked murein units, pentapeptide crosslinked tetrapeptide (A2pm->D-ala) (middle of chain) in the cytosol. murein D,D-carboxypeptidase (murein5px4p) (periplasm) (EC 3.4.16.4), encoded by NODE_1_2061916_2064465 or NODE_1_3924751_3922892 or NODE_1_3378339_3379982.
- H2O + two disacharide linked murein units, pentapeptide crosslinked tetrapeptide (A2pm->D-ala) (middle of chain) <-> Ala-Ala + two disacharide linked murein units, tripeptide crosslinked tetrapeptide (A2pm->D-ala) (middle of chain) in the cytosol. murein L,D-carboxypeptidase (murein5px4p) (periplasm) (EC 3.4.17.13), encoded by NODE_1_803553_804116.
- H2O + two linked disacharide pentapeptide murein units (uncrosslinked, middle of chain) <-> Ala-Ala + two linked disacharide pentapeptide and tripeptide murein units (uncrosslinked, middle of chain) in the cytosol. murein L,D-carboxypeptidase (murein5p5p) (periplasm) (EC 3.4.17.13), encoded by NODE_1_803553_804116.
- H2O + two linked disacharide pentapeptide and tripeptide murein units (uncrosslinked, middle of chain) <-> D-Alanine + two linked disacharide tetrapeptide and tripeptide murein units (uncrosslinked, middle of chain) in the cytosol. murein D,D-carboxypeptidase (murein5p3p) (periplasm) (EC 3.4.16.4), encoded by NODE_1_2061916_2064465 or NODE_1_3924751_3922892 or NODE_1_3378339_3379982.
- D-Alanine + three disacharide linked murein units (tetrapeptide crosslinked tetrapeptide (A2pm->D-ala) & tetrapeptide corsslinked tetrapeptide (A2pm->D-ala)) (middle of chain) -> H2O + three disacharide linked murein units (pentapeptide crosslinked tetrapeptide (A2pm->D-ala) tetrapeptide corsslinked tetrapeptide (A2pm->D-ala)) (middle of chain) in the cytosol. murein D,D-carboxypeptidase (murein5px4px4p) (periplasm) (EC 3.4.16.4), encoded by NODE_1_2061916_2064465 or NODE_1_3924751_3922892 or NODE_1_3378339_3379982.
- H2O + two linked disacharide pentapeptide and tetrapeptide murein units (uncrosslinked, middle of chain) <-> D-Alanine + two linked disacharide tetrapeptide murein units (uncrosslinked, middle of chain) in the cytosol. murein D,D-carboxypeptidase (murein5p4p) (periplasm) (EC 3.4.16.4), encoded by NODE_1_2061916_2064465 or NODE_1_3924751_3922892 or NODE_1_3378339_3379982.
- H2O + two linked disacharide tetrapeptide murein units (uncrosslinked, middle of chain) <-> D-Alanine + two linked disacharide tetrapeptide and tripeptide murein units (uncrosslinked, middle of chain) in the cytosol. murein L,D-carboxypeptidase (murein4p4p) (periplasm) (EC 3.4.17.13), encoded by NODE_1_803553_804116.
- H2O + two linked disacharide tetrapeptide and tripeptide murein units (uncrosslinked, middle of chain) <-> D-Alanine + two linked disacharide tripeptide murein units (uncrosslinked, middle of chain) in the cytosol. murein L,D-carboxypeptidase (murein4p3p) (periplasm) (EC 3.4.17.13), encoded by NODE_1_803553_804116.
- H2O + two disacharide linked murein units, pentapeptide corsslinked tripeptide (A2pm->A2pm) (middle of chain) -> Ala-Ala + two disacharide linked murein units, tripeptide crosslinked tripeptide (A2pm->A2pm) (middle of chain) in the cytosol. murein L,D-carboxypeptidase (murein5px3p) (periplasm) (EC 3.4.17.13), encoded by NODE_1_803553_804116.

Genes: NODE_1_2061916_2064465, NODE_1_3924751_3922892, NODE_1_3378339_3379982, NODE_1_803553_804116